Valine, leucine, and isoleucine metabolism in Cutibacterium acnes HL005PA4
Subsystem of AGORA2 Cutibacterium acnes HL005PA4, a genome-scale metabolic model of Cutibacterium acnes HL005PA4, version 2.01. It holds 32 reactions and 28 genes.

1. 3-methylbutanoyl-CoA:enzyme N6-(dihydrolipoyl)lysine, EC 2.3.1.168
   dihydrolipoamide + Isovaleryl-CoA <-> S-(2-Methylbutanoyl)-dihydrolipoamide + CoA  (cytosol)
   Genes: HMPREF9597_RS09695 or HMPREF9597_RS0111360

2. (S)-2-methylbutanoyl-CoA:enzyme N6-(dihydrolipoyl)lysine S-(2-methylbutanoyl)transferase, EC 2.3.1.168
   2-methylbutanoyl-CoA(4-) + dihydrolipoamide <-> S-(2-Methylbutanoyl)-dihydrolipoamide + CoA  (cytosol)
   Genes: HMPREF9597_RS0111360 or HMPREF9597_RS09695

3. acyl-CoA dehydrogenase (Isobutiryl-CoA), EC 1.3.8.1
   2 isobutyryl-CoA(4-) + O2 -> 2 2-Methylprop-2-enoyl-CoA + 2 H2O  (cytosol)
   Genes: HMPREF9597_RS10825

4. (2S)-alpha-Leucine 2,3-aminomutase
   L-leucine <-> (3R)-beta-Leucine  (cytosol)
   Genes: HMPREF9597_RS10310 or WP_002524501.1 or WP_002515532.1 or HMPREF9597_RS04340

5. 2-methylpropanoyl-coa[c]:enzyme N6-(dihydrolipoyl)lysine, EC 2.3.1.168
   dihydrolipoamide + isobutyryl-CoA(4-) <-> S-(2-Methylpropanoyl)-dihydrolipoamide + CoA  (cytosol)
   Genes: HMPREF9597_RS0111360 or HMPREF9597_RS09695

6. Isoleucine Transaminase, EC 2.6.1.42
   2-Oxoglutarate + L-isoleucine <-> 3-methyl-2-oxopentanoate + L-glutamate  (cytosol)
   Genes: 765099.3.1823_18.peg

7. 2-oxoisovalerate dehydrogenase (acylating; 3-methyl-2-oxopentanoate), EC 1.2.1.25
   3-methyl-2-oxopentanoate + CoA + NAD+ -> 2-methylbutanoyl-CoA(4-) + CO2 + NADH  (cytosol)

8. (S)-2-methylbutanoyl-CoA:oxygen 2,3-oxidoreductase, EC 1.3.8.1
   2 2-methylbutanoyl-CoA(4-) + O2 -> 2 2-methylcrotonoyl-CoA(4-) + 2 H2O  (cytosol)
   Genes: HMPREF9597_RS10825

9. Leucine Transaminase, EC 2.6.1.42, 2.6.1.6, 2.6.1.67
   2-Oxoglutarate + L-leucine <-> 4-methyl-2-oxopentanoate + L-glutamate  (cytosol)
   Genes: 765099.3.1823_18.peg

10. Valine Transaminase, EC 2.6.1.42, 2.6.1.6
   2-Oxoglutarate + L-valine <-> 3-methyl-2-oxobutanoate + L-glutamate  (cytosol)
   Genes: 765099.3.1823_18.peg

11. 3-methyl-2-oxobutanoate synthase, EC 2.3.3.13, 4.1.3.12
   3-Carboxy-3-hydroxy-4-methylpentanoate + CoA + H+ <-> 3-methyl-2-oxobutanoate + Acetyl-CoA + H2O  (cytosol)
   Genes: 765099.3.1402.peg

12. (2R,3S)-3-methylmalate:NAD+ oxidoreductase
   D-erythro-3-Methylmalate + NAD+ -> 2-Oxobutanoate + CO2 + NADH  (cytosol)
   Genes: 765099.3.1821.peg

13. (S)-2-Aceto-2-hydroxybutanoate pyruvate-lyase (carboxylating), EC 2.2.1.6
   2-Oxobutanoate + Hydroxy ethyl Thiamin diphosphate <-> (S)-2-Aceto-2-hydroxybutanoate + Thiamine diphosphate  (cytosol)
   Genes: 765099.3.1817_6.peg or 765099.3.1818_7.peg

14. (S)-2-Aceto-2-hydroxybutanoate isomerase, EC 1.1.1.86, 5.4.99.3
   (S)-2-Aceto-2-hydroxybutanoate <-> (R)-3-Hydroxy-3-methyl-2-oxopentanoate  (cytosol)
   Genes: (HMPREF9597_RS02655 or WP_002516503.1) or (HMPREF9597_RS02655 or WP_002516503.1)

15. (R)-2,3-Dihydroxy-3-methylpentanoate:NADP+ oxidoreductase, EC 1.1.1.86
   (R)-2,3-Dihydroxy-3-methylpentanoate + NADP+ <-> (R)-3-Hydroxy-3-methyl-2-oxopentanoate + H+ + NADPH  (cytosol)
   Genes: (HMPREF9597_RS02655 or WP_002516503.1) or (HMPREF9597_RS02655 or WP_002516503.1)

16. ketol-acid reductoisomerase (2-Acetolactate), EC 1.1.1.86
   (S)-2-Aceto-2-hydroxybutanoate + H+ + NADPH <-> (R)-2,3-Dihydroxy-3-methylpentanoate + NADP+  (cytosol)
   Genes: 765099.3.1819.peg

17. pyruvatethiamin diphosphate acetaldehydetransferase, EC 2.2.1.6
   H+ + Pyruvate + Thiamine diphosphate -> CO2 + Hydroxy ethyl Thiamin diphosphate  (cytosol)
   Genes: (HMPREF9597_RS02665 and (HMPREF9597_RS02660 or WP_002516510.1)) or HMPREF9597_RS04745 or (HMPREF9597_RS09700 and HMPREF9597_RS09705)

18. 2-Acetolactate pyruvate-lyase (carboxylating), EC 2.2.1.6
   (S)-2-Acetolactate + Thiamine diphosphate <-> Hydroxy ethyl Thiamin diphosphate + Pyruvate  (cytosol)
   Genes: 765099.3.1817_6.peg or 765099.3.1818_7.peg

19. Lipoamide synthase, EC 1.2.4.1
   S-Acetyldihydrolipoamide + Thiamine diphosphate -> Hydroxy ethyl Thiamin diphosphate + lipoamide  (cytosol)
   Genes: HMPREF9597_RS04745 or (HMPREF9597_RS09705 and HMPREF9597_RS09700)

20. 3-isopropylmalate dehydrogenase (EC 1.1.1.85)
   3-Carboxy-2-hydroxy-4-methylpentanoate + NAD+ <-> 3-Carboxy-4-methyl-2-oxopentanoate + H+ + NADH  (cytosol)
   Genes: 765099.3.1821.peg

21. 2-Oxo-4-methyl-3-carboxypentanoate decarboxylation, EC 1.1.1.85
   3-Carboxy-4-methyl-2-oxopentanoate + H+ -> 4-methyl-2-oxopentanoate + CO2  (cytosol)

22. 3-isopropylmalate dehydratase, EC 4.2.1.33
   3-Carboxy-2-hydroxy-4-methylpentanoate <-> 2-Isopropylmaleate + H2O  (cytosol)
   Genes: 765099.3.1829_15.peg or 765099.3.1830_15.peg or 765099.3.1831_16.peg

23. 2-isopropylmalate hydratase, EC 4.2.1.33
   2-Isopropylmaleate + H2O <-> 3-Carboxy-3-hydroxy-4-methylpentanoate  (cytosol)
   Genes: 765099.3.1829_15.peg or 765099.3.1830_15.peg or 765099.3.1831_16.peg

24. ketol-acid reductoisomerase (2,3-dihydroxy-3-methylbutanoate), EC 1.1.1.86
   (R)-2,3-Dihydroxy-3-methylbutanoate + NADP+ <-> (S)-2-Acetolactate + H+ + NADPH  (cytosol)
   Genes: 765099.3.1819.peg

25. (S)-2-Acetolactate isomerase, EC 5.4.99.3, 1.1.1.86
   (S)-2-Acetolactate <-> 2-Oxo-3-hydroxyisovalerate  (cytosol)
   Genes: 765099.3.1819.peg

26. ketol-acid reductoisomerase (2,3-dihydroxy-3-methylbutanoate), EC 1.1.1.86
   (R)-2,3-Dihydroxy-3-methylbutanoate + NADP+ <-> 2-Oxo-3-hydroxyisovalerate + H+ + NADPH  (cytosol)
   Genes: 765099.3.1819.peg

27. Methylmalonyl Coenzyme A Decarboxylase, EC 4.1.1.9
   H+ + (S)-methylmalonyl-CoA(5-) -> CO2 + Propanoyl-CoA  (cytosol)

28. (2R,3S)-2-methylmalyl-CoA hydro-lyase (2-methylfumaryl-CoA-forming)
   L-erythro-3-Methylmalyl-CoA <-> H2O + H+ + Mesaconyl-CoA  (cytosol)
   Genes: WP_002515985.1

29. methylmalonate-semialdehyde dehydrogenase, EC 1.2.1.27
   2-methyl-3-oxopropanoate + CoA + NAD+ -> CO2 + NADH + Propanoyl-CoA  (cytosol)
   Genes: HMPREF9597_RS06730

30. methylmalonate-semialdehyde dehydrogenase (propanol), EC 1.2.1.27
   CoA + NAD+ + Propanal -> H+ + NADH + Propanoyl-CoA  (cytosol)
   Genes: HMPREF9597_RS00365

31. methylmalonate-semialdehyde dehydrogenase (malonic semialdehyde), EC 1.2.1.27
   CoA + 3-oxopropanoate + NAD+ -> Acetyl-CoA + CO2 + NADH  (cytosol)
   Genes: HMPREF9597_RS06730

32. L-Valine carboxy-lyase
   H+ + L-valine <-> CO2 + Isobutylamine  (cytosol)
   Genes: WP_002520241.1

Genes: HMPREF9597_RS02655, WP_002516503.1, HMPREF9597_RS0111360, HMPREF9597_RS09695, 765099.3.1402.peg, 765099.3.1817_6.peg, 765099.3.1818_7.peg, HMPREF9597_RS02665, HMPREF9597_RS02660, WP_002516510.1, HMPREF9597_RS04745, HMPREF9597_RS09700, HMPREF9597_RS09705, HMPREF9597_RS10825, 765099.3.1819.peg, HMPREF9597_RS10310, WP_002524501.1, WP_002515532.1, HMPREF9597_RS04340, 765099.3.1823_18.peg, 765099.3.1821.peg, 765099.3.1829_15.peg, 765099.3.1830_15.peg, 765099.3.1831_16.peg, WP_002515985.1, HMPREF9597_RS06730, HMPREF9597_RS00365, WP_002520241.1